Pelethosoma_sp944332155_corn_gapFilled_adapted (ParkinsonLab/Chicken_microbiome): L-lactaldehyde degradation (anaerobic)
Organism: an organism or community that the file does not name
4 reactions and 1 gene.

reaction | equation | compartment | EC | gene rule | PMID
1,2-Ethanediol:NAD+ oxidoreductase | NAD + 1,2-Ethanediol ⇌ H+ + NADH + Glycolaldehyde | cytosol | 1.1.1.77 | k141_42_5511_4369 | -
Propane-1,2-diol:NAD+ oxidoreductase | NAD + 1,2-Propanediol ⇌ H+ + NADH + L-Lactaldehyde | cytosol | 1.1.1.77 | k141_42_5511_4369 | -
(S)-Propane-1,2-diol:NAD+ oxidoreductase | NAD + (2S)-propane-1,2-diol ⇌ H+ + NADH + L-Lactaldehyde | cytosol | 1.1.1.77 | k141_42_5511_4369 | -
(R)-Propane-1,2-diol:NAD+ oxidoreductase | NAD + (R)-1,2-Propanediol ⇌ H+ + NADH + D-Lactaldehyde | cytosol | 1.1.1.77 | k141_42_5511_4369 | -